# Sphingolipid metabolism - Yersinia pestis Harbin35
KEGG pathway ypj00600
Organism: Yersinia pestis Harbin35 (Prokaryotes > Bacteria > Enterobacteria > Yersinia)
Projected from a reference pathway through KEGG orthologs, so not all of it need apply to this organism.
Class: Metabolism > Lipid metabolism

Reactions:
Digalactosylceramide => Galactosylceramide. Digalactosylceramide + H2O <=> Galactosylceramide + D-Galactose (R04019, EC 3.2.1.22). Catalysed by alpha-galactosidase: rafA (CH55_954).
Sulfatide => Galactosylceramide. Sulfatide + H2O <=> Galactosylceramide + Sulfate (R04856, EC 3.1.6.1). Catalysed by arylsulfatase: CH55_3699.
Lactosylceramide => Glucosylceramide. Lactosylceramide + H2O <=> Glucosylceramide + D-Galactose (R03355, EC 3.2.1.23). Catalysed by beta-galactosidase: CH55_229.
Gangliotriaosylceramide-II3 sulfate => Lactosylceramide sulfate. Gangliotriaosylceramide-II3 sulfate + H2O <=> Lactosylceramide sulfate + N-Acetyl-D-galactosamine (R12963, EC 3.2.1.52). Catalysed by hexosaminidase: chb (CH55_1537).
Globoside => alpha-D-Galactosyl-(1->4)-beta-D-galactosyl-(1->4)-beta-D-glucosyl-(1<->1)-ceramide. alpha-D-Galactosyl-(1->4)-beta-D-galactosyl-(1->4)-beta-D-glucosyl-(1<->1)-ceramide + N-Acetyl-D-galactosamine <=> Globoside + H2O (R04184, EC 3.2.1.52). Catalysed by hexosaminidase: chb.
alpha-D-Galactosyl-(1->4)-beta-D-galactosyl-(1->4)-beta-D-glucosyl-(1<->1)-ceramide => Lactosylceramide. alpha-D-Galactosyl-(1->4)-beta-D-galactosyl-(1->4)-beta-D-glucosyl-(1<->1)-ceramide + H2O <=> D-Galactose + Lactosylceramide (R03618, EC 3.2.1.22). Catalysed by alpha-galactosidase: rafA.
N-Acetyl-D-galactosaminyl-(N-acetylneuraminyl)-D-galactosyl-D-glucosylceramide => GM3. N-Acetyl-D-galactosaminyl-(N-acetylneuraminyl)-D-galactosyl-D-glucosylceramide + H2O <=> GM3 + N-Acetyl-D-galactosamine (R04586, EC 3.2.1.52). Catalysed by hexosaminidase: chb.
GA2 => Lactosylceramide. GA2 + H2O <=> Lactosylceramide + N-Acetyl-D-galactosamine (R03492, EC 3.2.1.52). Catalysed by hexosaminidase: chb.
